A KEGG organism pathway
Organism: Amycolatopsis sp. cg5
Projected from a reference pathway through KEGG orthologs, so not all of it need apply to this organism.
Only part of this genome's gene assignments is listed here.

Reaction sequence 1 (genes listed for only part of it):
(1) 3-Phospho-D-glycerate <=> 3-Phosphonooxypyruvate. Reaction R01513.
(2) 3-Phosphonooxypyruvate <=> O-Phospho-L-serine. O-Phospho-L-serine + 2-Oxoglutarate <=> 3-Phosphonooxypyruvate + L-Glutamate (R04173, EC 2.6.1.52). Catalysed by phosphoserine aminotransferase: serC (AB5J62_38195).
(3) O-Phospho-L-serine => L-Serine. O-Phospho-L-serine + H2O <=> L-Serine + Orthophosphate (R00582, EC 3.1.3.3). Catalysed by phosphoserine phosphatase: serB (AB5J62_34360).

Reaction sequence 2 (genes listed for only part of it):
(1) Glycine + Lipoylprotein => [Protein]-S8-aminomethyldihydrolipoyllysine + CO2. Reaction R03425.
(2) [Protein]-S8-aminomethyldihydrolipoyllysine + Tetrahydrofolate <=> Dihydrolipoylprotein + 5,10-Methylenetetrahydrofolate + Ammonia (R04125, EC 2.1.2.10). Catalysed by glycine cleavage system T protein (aminomethyltransferase): gcvT (AB5J62_31760).
(3) Dihydrolipoylprotein => Lipoylprotein. Dihydrolipoylprotein + NAD+ <=> Lipoylprotein + NADH + H+ (R03815, EC 1.8.1.4). Catalysed by dihydrolipoyl dehydrogenase: lpdA (AB5J62_08885), lpdA (AB5J62_29530).
(4) From the substrate of step 2: Glycine + Tetrahydrofolate => Ammonia + 5,10-Methylenetetrahydrofolate. Glycine + Tetrahydrofolate + NAD+ <=> 5,10-Methylenetetrahydrofolate + Ammonia + CO2 + NADH + H+ (R01221, EC 1.4.1.27). Catalysed by dihydrolipoyl dehydrogenase: lpdA; glycine cleavage system T protein (aminomethyltransferase): gcvT.

Further reactions:
  O-Phospho-L-homoserine => L-Threonine. O-Phospho-L-homoserine + H2O <=> L-Threonine + Orthophosphate (R01466, EC 4.2.3.1). Catalysed by threonine synthase: thrC (AB5J62_09780).
  Sarcosine => Glycine. Sarcosine + H2O + Oxygen <=> Glycine + Formaldehyde + Hydrogen peroxide (R00610, EC 1.5.3.1). Catalysed by sarcosine oxidase: solA (AB5J62_35860).

The pathway described above: Glycine, serine and threonine metabolism - Amycolatopsis sp. cg5
KEGG pathway amyo00260
Class: Metabolism > Amino acid metabolism
